Cardiolipin Biosynthesis CL(18:2(9Z,12Z)/16:1(9Z)/22:5(7Z,10Z,13Z,16Z,19Z)/20:3(11Z,14Z,17Z)) (SMP0217186)

Organism: Homo sapiens
Category: Metabolite Pathway / Metabolic

Description
Cardiolipin (CL) is an important component of the inner mitochondrial membrane where it constitutes about 20% of the total lipid composition. It is essential for the optimal function of numerous enzymes that are involved in mitochondrial energy metabolism (Wikipedia). Cardiolipin biosynthesis occurs mainly in the mitochondria, but there also exists an alternative synthesis route for CDP-diacylglycerol that takes place in the endoplasmic reticulum. This second route may supplement this pathway. All membrane-localized enzymes are coloured dark green in the image. First, dihydroxyacetone phosphate (or glycerone phosphate) from glycolysis is used by the cytosolic enzyme glycerol-3-phosphate dehydrogenase [NAD(+)] to synthesize sn-glycerol 3-phosphate. Second, the mitochondrial outer membrane enzyme glycerol-3-phosphate acyltransferase esterifies an acyl-group to the sn-1 position of sn-glycerol 3-phosphate to form 1-acyl-sn-glycerol 3-phosphate (lysophosphatidic acid or LPA). Third, the enzyme 1-acyl-sn-glycerol-3-phosphate acyltransferase converts LPA into phosphatidic acid (PA or 1,2-diacyl-sn-glycerol 3-phosphate) by esterifying an acyl-group to the sn-2 position of the glycerol backbone. PA is then transferred to the inner mitochondrial membrane to continue cardiolipin synthesis. Fourth, magnesium-dependent phosphatidate cytidylyltransferase catalyzes the conversion of PA into CDP-diacylglycerol. Fifth, CDP-diacylglycerol--glycerol-3-phosphate 3-phosphatidyltransferase synthesizes phosphatidylglycerophosphate (PGP). Sixth, phosphatidylglycerophosphatase and protein-tyrosine phosphatase dephosphorylates PGP to form phosphatidylglycerol (PG). Last, cardiolipin synthase catalyzes the synthesis of cardiolipin by transferring a phosphatidyl group from a second CDP-diacylglycerol to PG. It requires a divalent metal cation cofactor.

References
PMID 16678169, PMID 21173190, PMID 22409430, PMID 16460752, PMID 24549054, PMID 7772607, PMID 14702039, PMID 17974005